Phosphatidylethanolamine Biosynthesis PE(20:0/20:5(5Z,8Z,11Z,14Z,16E)-OH(18R)) (SMP0127352)

Organism: Homo sapiens
Category: Metabolic

Description:
Phosphatidylethanolamines (PE) are a class of phospholipids that incorporate a phosphoric acid headgroup into a diacylglycerol backbone. They are the second most abundant phospholipid in eukaryotic cell membranes, and contrary to phosphatidylcholine, it is concentrated with phosphatidylserine in the cell membrane's inner leaflet. In Homo sapiens, there exist two phosphatidylethanolamine biosynthesis pathways. In the visualization, all enzymes that are dark green in colour are membrane-localized. The first pathway synthesizes phosphatidylethanolamine from ethanolamine via the Kennedy pathway. First, the cytosol-localized enzyme choline/ethanolamine kinase catalyzes the conversion of choline into phosphocholine. Second, choline-phosphate cytidylyltransferase, localized to the endoplasmic reticulum membrane, catalyzes the conversion of phosphocholine to CDP-choline. Last, choline/ethanolaminephosphotransferase catalyzes phosphatidylcholine biosynthesis from CDP-choline. It requires either magnesium or manganese ions as cofactors. Phosphatidylethanolamine is also synthesized from phosphatidylserine at the mitochondrial inner membrane by phosphatidylserine decarboxylase. Phosphatidylserine, itself, is synthesized using a base-exchange reaction with phosphatidylcholine. This reaction is catalyzed by phosphatidylserine synthase which is located in the endoplasmic reticulum membrane.

Reactions among these elements:
1. Ethanolamine + Adenosine triphosphate => O-Phosphoethanolamine + Adenosine diphosphate + Hydrogen Ion; catalysed by Choline/ethanolamine kinase (CHKA)
2. Cytidine triphosphate + O-Phosphoethanolamine => Pyrophosphate + CDP-ethanolamine; catalysed by Ethanolamine-phosphate cytidylyltransferase (PCYT2)

Proteins:
Choline/ethanolamine kinase (CHKB, Q9Y259); Ethanolamine-phosphate cytidylyltransferase (PCYT2, Q99447); PhosphatidylSerine SYnthase; Choline/EthanolaminePhosphoTransferase

Genes in the diagram:
CHKA, PTDSS1, PISD, CEPT1

Metabolites:
Adenosine diphosphate; Adenosine triphosphate; Carbon dioxide; CDP-ethanolamine; Choline; Cytidine monophosphate; Cytidine triphosphate; Ethanolamine; Hydrogen Ion; L-Serine; O-Phosphoethanolamine; Phosphatidylcholine; Pyrophosphate

References:
PMID 22791820, PMID 10893425, PMID 19915674, PMID 1618328, PMID 16554811, PMID 15489334, PMID 9083101, PMID 14702039